2021361.5 (emmamglass/bacterialvaginosis_interactions): Amino sugar and nucleotide sugar metabolism
Organism: Bifidobacteriaceae bacterium NR017
8 reactions and 5 genes.
The model file names no subsystems; reactions are grouped by the subsystem or pathway that their identifiers have in BiGG, VMH, KEGG or MetaCyc, so a group may be only a fragment of its pathway.
Gene identifiers with a prefix, such as gva:HMPREF0424_0240, appear to be sequence matches in KEGG and can belong to other species.

1. UDP-N-acetylmuramate:NADP+ oxidoreductase, EC 1.1.1.158, 1.3.1.98
   UDP-MurNAc + NADP ⇌ UDP-N-acetylglucosamine enolpyruvate + NADPH + H+  (cytosol)
   Genes: gva:HMPREF0424_0240

2. UDP-N-acetylmuramate:NADP+ oxidoreductase, EC 1.1.1.158, 1.3.1.98
   UDP-MurNAc + NAD ⇌ NADH + H+ + UDP-N-acetylglucosamine enolpyruvate  (cytosol)
   Genes: gva:HMPREF0424_0240

3. chitobiose N-acetylglucosaminohydrolase, EC 3.2.1.52
   Chitobiose + H2O ⇌ 2 N-Acetyl-beta-D-glucosamine  (cytosol)
   Genes: rim:ROI_35740

4. Phosphoglucosamine Mutase, EC 5.4.2.10
   D-Glucosamine phosphate ⇌ D-Glucosamine1-phosphate  (cytosol)
   Genes: gva:HMPREF0424_1148

5. Glucosamine-1-Phosphate N-Acetyltransferase, EC 2.3.1.157
   Acetyl-CoA + D-Glucosamine1-phosphate → CoA + H+ + N-Acetyl-D-glucosamine1-phosphate  (cytosol)
   Genes: gva:HMPREF0424_1013

6. Udp-N-Acetylglucosamine Diphosphorylase, EC 2.7.7.23
   N-Acetyl-D-glucosamine1-phosphate + UTP ⇌ PPi + UDP-N-acetylglucosamine  (cytosol)
   Genes: gva:HMPREF0424_1013

7. Phosphoenolpyruvate:Udp-N-Acetyl-D-Glucosamine 1-Carboxyvinyl-Transferase, EC 2.5.1.7
   UDP-N-acetylglucosamine + Phosphoenolpyruvate → UDP-N-acetylglucosamine enolpyruvate + Phosphate  (cytosol)
   Genes: gva:HMPREF0424_0206

8. UDP-N-acetyl-D-glucosamine 2-epimerase, EC 5.1.3.14
   UDP-N-acetylglucosamine ⇌ UDP-N-acetyl-D-mannosamine  (cytosol)

Genes: gva:HMPREF0424_0240, rim:ROI_35740, gva:HMPREF0424_1148, gva:HMPREF0424_1013, gva:HMPREF0424_0206